Koduru2022 - Lactobacillus plantarum WCFS1  (SizheQiu/LbPtEPS): genome-scale metabolic model of Lactiplantibacillus plantarum WCFS1
File LbPt.xml in the GitHub repository SizheQiu/LbPtEPS.
GEM reconstruction for Lactobacillus plantarum WCFS1

The model has 1208 reactions, 976 metabolites and 908 genes. Metabolites by compartment: cytoplasm 824, extracellular 152.

Subsystems (reactions, genes):
- Transport reactions: 178, 180
- Exchange: 147, 0
- Purine and pyrimidine metabolism: 141, 77
- Vitamin compounds metabolism: 110, 88
- Fatty acid biosynthesis: 69, 21
- Not in pathways: 66, 81
- Alternate carbon metabolism: 59, 73
- Phenylalanine, tyrosine and tryptophan biosynthesis: 33, 32
- Starch and sucrose metabolism: 31, 33
- Cysteine and methionine metabolism: 30, 20
- Terpenoid compounds metabolism: 29, 18
- Glycerophospholipid metabolism: 27, 62
- Aminoacyl-tRNA biosynthesis: 24, 28
- Glycolysis / Gluconeogenesis: 24, 37
- Pyruvate metabolism: 20, 31
- Peptidoglycan biosynthesis: 20, 19
- Lysine biosynthesis: 19, 18
- Alanine, aspartate and glutamate metabolism: 19, 23
- Arginine and proline metabolism: 16, 13
- Butanoate metabolism: 15, 17
- Pentose phosphate pathway: 15, 23
- Glycine, serine and threonine metabolism: 14, 13
- Histidine metabolism: 13, 11
- Heterolactic fermentation: 12, 19
- Valine, leucine and isoleucine degradation: 11, 9
- Other amino acid metabolism: 8, 7
- Polyketide sugar unit biosynthesis: 7, 7
- Propanoate metabolism: 7, 4
- Lipoteichoic acid biosynthesis: 6, 17
- Citrate cycle: 6, 12
- Wall teichoic acid biosynthesis: 6, 15
- Valine, leucine and isoleucine biosynthesis: 5, 2
- Glutathione metabolism: 5, 7
- Oxidative phosphorylation: 5, 15
- Molybdenum cofactor biosynthesis: 4, 8
- Benzoate degradation: 3, 2
- Biomass synthesis: 3, 0
- Reactions with no subsystem: 1, 2

Biomass reaction biomass equation LPL specific: 1.4 capsular polysaccharide linkage unit, LPL specific + 0.000617 DNA, LPL specific + 0.00013 lipoteichoic acid (n=25, LPL specific) + 1e-05 moldybdopterin guanine dinucleotide + 0.00243 L. plantarum-specific protein composition for biomass version 6.0 + 0.002784 RNA, LPL specific + 0.01378 ribitol teichoic acid (n=25) with glucose substitutions + 27.2 ATP + 1e-05 Biotin + 1.8e-05 Cardiolipin (LPL specific) + 0.0002 Coenzyme A + 27.2 H2O + 0.000164 1-lysyl-phosphatidyl glycerol (LPL specific) + 0.0002 Nicotinamide adenine dinucleotide + 0.1462 peptido_LME + 0.000625 Phospatidylglycerol (LPL specific) + 1e-06 Pyridoxal 5-phosphate + 1e-05 5,6,7,8-Tetrahydrofolate + 1e-05 Thiamine diphosphate + 0.0002 Undecaprenyl diphosphate => 27.2 ADP + 27.2 H+ + 27.2 Phosphate

Biomass reaction protein synthesis_LPL belonging to biomass version 6.0: 0.125 L-Alanyl-tRNA(Ala) + 0.04 L-Arginyl-tRNA(Arg) + 0.06 L-Asparaginyl-tRNA(Asn) + 0.06 L-Aspartyl-tRNA(Asp) + 0.306 ATP + 0.011 L-Cysteinyl-tRNA(Cys) + 0.083 L-Glutaminyl-tRNA(Gln) + 0.023 L-Glutamyl-tRNA(Glu) + 0.084 Glycyl-tRNA(Gly) + 2 GTP + 2.306 H2O + 0.017 L-Histidyl-tRNA(His) + 0.043 L-Isoleucyl-tRNA(Ile) + 0.078 L-Leucyl-tRNA(Leu) + 0.066 L-Lysine-tRNA (Lys) + 0.022 L-Methionyl-tRNA (Met) + 0.034 L-Phenylalanyl-tRNA(Phe) + 0.04 L-Prolyl-tRNA(Pro) + 0.056 L-Seryl-tRNA(Ser) + 0.064 L-Threonyl-tRNA(Thr) + 0.006 L-Tryptophanyl-tRNA(Trp) + 0.028 L-Tyrosyl-tRNA(Tyr) + 0.06 L-Valyl-tRNA(Val) => 0.001 L. plantarum-specific protein composition for biomass version 6.0 + 0.306 ADP + 2 GDP + 2.306 H+ + 2.306 Phosphate + 0.125 tRNA(Ala) + 0.04 tRNA(Arg) + 0.06 tRNA(Asn) + 0.06 tRNA(Asp) + 0.011 tRNA(Cys) + 0.106 tRNA (Glu) + 0.084 tRNA(Gly) + 0.017 tRNA(His) + 0.043 tRNA(Ile) + 0.078 tRNA(Leu) + 0.066 tRNA(Lys) + 0.022 tRNA(Met) + 0.034 tRNA(Phe) + 0.04 tRNA(Pro) + 0.056 tRNA(Ser) + 0.064 tRNA(Thr) + 0.006 tRNA(Trp) + 0.028 tRNA(Tyr) + 0.06 tRNA(Val)